154046.0 (lanl/friendlyNets): Propanoate metabolism
Organism: Hungatella hathewayi
6 reactions and 19 genes.
The model file names no subsystems; reactions are grouped by the subsystem or pathway that their identifiers have in BiGG, VMH, KEGG or MetaCyc, so a group may be only a fragment of its pathway.

1. (S)-methylmalonyl-CoA carboxy-lyase (propanoyl-CoA-forming), EC 4.1.1.41, 4.1.1.94, 7.2.4.3
   H+ + D-methylmalonyl-CoA → CO2 + Propionyl-CoA  (cytosol)
   Genes: NQ487_RS20610 [WP_006774953.1] or NQ487_RS20625 [WP_022031178.1] or NQ487_RS20605 [WP_006774954.1]

2. propanoyl-CoA:formate C-propanoyltransferase, EC 2.3.1.-, 2.3.1.54
   CoA + 2-Oxobutyrate ⇌ Formate + Propionyl-CoA  (cytosol)
   Genes: WP_256155661.1 or hpfG [WP_006774406.1] or NQ487_RS16310 [WP_118042828.1] or pflB [WP_022030403.1] or NQ487_RS28395 [WP_006773448.1]

3. glycerone-phosphate phosphate-lyase (methylglyoxal-forming), EC 4.2.3.3
   Glycerone-phosphate → 2-Oxopropanal + Phosphate  (cytosol)
   Genes: mgsA [WP_006774757.1] or NQ487_RS27580 [WP_006774026.1]

4. aldose reductase (methylglyoxal), EC 1.1.1.-
   NADPH + H+ + 2-Oxopropanal ⇌ Acetol + NADP  (cytosol)
   Genes: NQ487_RS26070 [WP_006770646.1]

5. Propane-1,2-diol:NAD+ oxidoreductase, EC 1.1.1.77
   1,2-Propanediol + NAD ⇌ NADH + H+ + L-Lactaldehyde  (cytosol)
   Genes: fucO [WP_006774762.1]

6. Propane-1,3-diol:NAD+ 1-oxidoreductase, EC 1.1.1.1, 1.1.1.202
   Propanal + NADH + H+ ⇌ Optal + NAD  (cytosol)
   Genes: NQ487_RS09945 [WP_147348778.1] or NQ487_RS01270 [WP_039890834.1] or NQ487_RS22430 [WP_006773811.1] or adhE [WP_022032212.1] or NQ487_RS06070 [WP_006774408.1] or NQ487_RS01310 [WP_006771763.1] or NQ487_RS21030 [WP_039892359.1]

Genes: NQ487_RS20610, NQ487_RS20625, NQ487_RS20605, WP_256155661.1, hpfG, NQ487_RS16310, pflB, NQ487_RS28395, mgsA, NQ487_RS27580, fucO, NQ487_RS26070, NQ487_RS09945, NQ487_RS01270, NQ487_RS22430, adhE, NQ487_RS06070, NQ487_RS01310, NQ487_RS21030